One subsystem of Smeli (uditakankananonononono/mega27-02-virtual-cell), a genome-scale metabolic model of Sinorhizobium meliloti 1021: 37 reactions and 53 genes.
The model file names no subsystems; reactions are grouped by the subsystem or pathway that their identifiers have in BiGG, VMH, KEGG or MetaCyc, so a group may be only a fragment of its pathway.

1. GABA transport via ABC system  periplasm
   4-Aminobutanoate [periplasm] + ATP [cytosol] + H2O [cytosol] => 4-Aminobutanoate [cytosol] + ADP [cytosol] + H+ [cytosol] + Phosphate [cytosol]
   Genes: SMa0799 and SMa0800 and SMa0802 and SMa0803

2. Cis 4 Hydroxy D proline transport via ABC system
   Cis 4 Hydroxy D proline [periplasm] + ATP [cytosol] + H2O [cytosol] => Cis 4 Hydroxy D proline [cytosol] + ADP [cytosol] + H+ [cytosol] + Phosphate [cytosol]

3. D amino valeric acid transport via ABC system  periplasm
   5-Aminopentanoate [periplasm] + ATP [cytosol] + H2O [cytosol] => 5-Aminopentanoate [cytosol] + ADP [cytosol] + H+ [cytosol] + Phosphate [cytosol]
   Genes: SMc00078 and SMc01948 and SMc01949 and SMc01950 and SMc01951

4. L Alaninylglutamate  LalaLglu  transport via ABC system  periplasm
   L-alanine-L-glutamate [periplasm] + ATP [cytosol] + H2O [cytosol] => L-alanine-L-glutamate [cytosol] + ADP [cytosol] + H+ [cytosol] + Phosphate [cytosol]
   Genes: (SMc00787 and SMc00788 and SMc00789 and SMc00790) or (SM_b20476 and SMc00787 and SMc00788 and SMc00789 and SMc00790) or (SMc00786 and SMc00787 and SMc00788 and SMc00789 and SMc00790)

5. L Alaninylhistidine  Ala His  transport via ABC system  periplasm
   L alaninylhistidine [periplasm] + ATP [cytosol] + H2O [cytosol] => ADP [cytosol] + L alaninylhistidine [cytosol] + H+ [cytosol] + Phosphate [cytosol]
   Genes: (SMc00787 and SMc00788 and SMc00789 and SMc00790) or (SM_b20476 and SMc00787 and SMc00788 and SMc00789 and SMc00790) or (SMc00786 and SMc00787 and SMc00788 and SMc00789 and SMc00790)

6. L Alaninylleucine  Ala Leu  transport via ABC system  periplasm
   L alaninylleucine [periplasm] + ATP [cytosol] + H2O [cytosol] => ADP [cytosol] + L alaninylleucine [cytosol] + H+ [cytosol] + Phosphate [cytosol]
   Genes: (SMc00787 and SMc00788 and SMc00789 and SMc00790) or (SM_b20476 and SMc00787 and SMc00788 and SMc00789 and SMc00790) or (SMc00786 and SMc00787 and SMc00788 and SMc00789 and SMc00790)

7. L Alaninylthreonine  Ala thr  transport via ABC system  periplasm
   L alaninylthreonine [periplasm] + ATP [cytosol] + H2O [cytosol] => ADP [cytosol] + L alaninylthreonine [cytosol] + H+ [cytosol] + Phosphate [cytosol]
   Genes: (SMc00787 and SMc00788 and SMc00789 and SMc00790) or (SM_b20476 and SMc00787 and SMc00788 and SMc00789 and SMc00790) or (SMc00786 and SMc00787 and SMc00788 and SMc00789 and SMc00790)

8. L Alaninyltryptophan  Ala Trp  transport via ABC system  periplasm
   L alaninyltryptophan [periplasm] + ATP [cytosol] + H2O [cytosol] => ADP [cytosol] + L alaninyltryptophan [cytosol] + H+ [cytosol] + Phosphate [cytosol]
   Genes: (SMc00787 and SMc00788 and SMc00789 and SMc00790) or (SM_b20476 and SMc00787 and SMc00788 and SMc00789 and SMc00790) or (SMc00786 and SMc00787 and SMc00788 and SMc00789 and SMc00790)

9. Beta alanyl L alanine transport via ABC system  periplasm
   ATP [cytosol] + Beta alanylL alanine [periplasm] + H2O [cytosol] => ADP [cytosol] + Beta alanylL alanine [cytosol] + H+ [cytosol] + Phosphate [cytosol]
   Genes: (SMc00787 and SMc00788 and SMc00789 and SMc00790) or (SM_b20476 and SMc00787 and SMc00788 and SMc00789 and SMc00790) or (SMc00786 and SMc00787 and SMc00788 and SMc00789 and SMc00790)

10. Beta alanyl beta alanine transport via ABC system  periplasm
   ATP [cytosol] + Beta alanyl beta alanine [periplasm] + H2O [cytosol] => ADP [cytosol] + Beta alanyl beta alanine [cytosol] + H+ [cytosol] + Phosphate [cytosol]
   Genes: (SMc00787 and SMc00788 and SMc00789 and SMc00790) or (SM_b20476 and SMc00787 and SMc00788 and SMc00789 and SMc00790) or (SMc00786 and SMc00787 and SMc00788 and SMc00789 and SMc00790)

11. Beta alanyl L glycine transport via ABC system  periplasm
   ATP [cytosol] + Beta alanylL glycine [periplasm] + H2O [cytosol] => ADP [cytosol] + Beta alanylL glycine [cytosol] + H+ [cytosol] + Phosphate [cytosol]
   Genes: (SMc00787 and SMc00788 and SMc00789 and SMc00790) or (SM_b20476 and SMc00787 and SMc00788 and SMc00789 and SMc00790) or (SMc00786 and SMc00787 and SMc00788 and SMc00789 and SMc00790)

12. Beta alanyl L leucine transport via ABC system  periplasm
   ATP [cytosol] + Beta alanylL leucine [periplasm] + H2O [cytosol] => ADP [cytosol] + Beta alanylL leucine [cytosol] + H+ [cytosol] + Phosphate [cytosol]
   Genes: (SMc00787 and SMc00788 and SMc00789 and SMc00790) or (SM_b20476 and SMc00787 and SMc00788 and SMc00789 and SMc00790) or (SMc00786 and SMc00787 and SMc00788 and SMc00789 and SMc00790)

13. Beta alanyl L alanine transport via ABC system  periplasm
   ATP [cytosol] + Beta Alaninamide [periplasm] + H2O [cytosol] => ADP [cytosol] + Beta Alaninamide [cytosol] + H+ [cytosol] + Phosphate [cytosol]
   Genes: (SMc00787 and SMc00788 and SMc00789 and SMc00790) or (SM_b20476 and SMc00787 and SMc00788 and SMc00789 and SMc00790) or (SMc00786 and SMc00787 and SMc00788 and SMc00789 and SMc00790)

14. Carnosine transport via ABC system  periplasm
   ATP [cytosol] + L-Carnosine [periplasm] + H2O [cytosol] => ADP [cytosol] + L-Carnosine [cytosol] + H+ [cytosol] + Phosphate [cytosol]
   Genes: (SMc00787 and SMc00788 and SMc00789 and SMc00790) or (SM_b20476 and SMc00787 and SMc00788 and SMc00789 and SMc00790) or (SMc00786 and SMc00787 and SMc00788 and SMc00789 and SMc00790)

15. Choline sulfate ABC transporter
   ATP [cytosol] + Choline sulfate [periplasm] + H2O [cytosol] => ADP [cytosol] + Choline sulfate [cytosol] + H+ [cytosol] + Phosphate [cytosol]
   Genes: (SMa1462 and SMa1465 and SMa1466) or (SMa1462 and SMa1466 and SMa1467)

16. D leucine transport via ABC system  periplasm
   ATP [cytosol] + H2O [cytosol] + D Leucine [periplasm] => ADP [cytosol] + H+ [cytosol] + D Leucine [cytosol] + Phosphate [cytosol]

17. D lysine transport via ABC system  periplasm
   ATP [cytosol] + H2O [cytosol] + D-Lysine [periplasm] => ADP [cytosol] + H+ [cytosol] + D-Lysine [cytosol] + Phosphate [cytosol]
   Genes: (SM_b20706 and SMa0083 and SMc00138 and SMc00139) or (SM_b20706 and SMa0492 and SMa0493 and SMc02260) or (SMa0492 and SMc00140 and SMc02258 and SMc02260)

18. Glycine betaine transport via ABC system  periplasm
   ATP [cytosol] + N,N-Dimethylglycine [periplasm] + H2O [cytosol] => ADP [cytosol] + N,N-Dimethylglycine [cytosol] + H+ [cytosol] + Phosphate [cytosol]
   Genes: SMc02737 and SMc02738 and SMc02739

19. Dimethyl sulfone transport via ABC system  periplasm
   ATP [cytosol] + Dimethyl sulfone [periplasm] + H2O [cytosol] => ADP [cytosol] + Dimethyl sulfone [cytosol] + H+ [cytosol] + Phosphate [cytosol]
   Genes: (SM_b20183 and SM_b20571) or (SM_b21526 and SM_b21527 and SM_b21528)

20. D Ornithine transport via ABC system  periplasm
   ATP [cytosol] + H2O [cytosol] + D-Ornithine [periplasm] => ADP [cytosol] + H+ [cytosol] + D-Ornithine [cytosol] + Phosphate [cytosol]
   Genes: SM_b20706 and SMa0492 and SMa0493 and SMc02260

21. D valine transport via ABC system  periplasm
   ATP [cytosol] + H2O [cytosol] + D Valine [periplasm] => ADP [cytosol] + H+ [cytosol] + Phosphate [cytosol] + D Valine [cytosol]
   Genes: SMc01946 and SMc01948 and SMc01949 and SMc01951

22. L ectoine transport via ABC system  periplasm
   ATP [cytosol] + L Ectoine [periplasm] + H2O [cytosol] => ADP [cytosol] + L Ectoine [cytosol] + H+ [cytosol] + Phosphate [cytosol]
   Genes: SM_b20427 and SM_b20428 and SM_b20429 and SM_b20430

23. L Glycinylglutamine  Gly Gln  transport via ABC system  periplasm
   ATP [cytosol] + L glycinylglutamine [periplasm] + H2O [cytosol] => ADP [cytosol] + L glycinylglutamine [cytosol] + H+ [cytosol] + Phosphate [cytosol]
   Genes: (SMc00787 and SMc00788 and SMc00789 and SMc00790) or (SM_b20476 and SMc00787 and SMc00788 and SMc00789 and SMc00790) or (SMc00786 and SMc00787 and SMc00788 and SMc00789 and SMc00790)

24. L Glycinylglutamate  Gly Glu  transport via ABC system  periplasm
   ATP [cytosol] + L glycinylglutamate [periplasm] + H2O [cytosol] => ADP [cytosol] + L glycinylglutamate [cytosol] + H+ [cytosol] + Phosphate [cytosol]
   Genes: (SMc00787 and SMc00788 and SMc00789 and SMc00790) or (SM_b20476 and SMc00787 and SMc00788 and SMc00789 and SMc00790) or (SMc00786 and SMc00787 and SMc00788 and SMc00789 and SMc00790)

25. L Glycinilglycine  Gly Gly  transport via ABC system  periplasm
   ATP [cytosol] + Glycylglycine [periplasm] + H2O [cytosol] => ADP [cytosol] + Glycylglycine [cytosol] + H+ [cytosol] + Phosphate [cytosol]
   Genes: (SMc00787 and SMc00788 and SMc00789 and SMc00790) or (SM_b20476 and SMc00787 and SMc00788 and SMc00789 and SMc00790) or (SMc00786 and SMc00787 and SMc00788 and SMc00789 and SMc00790)

26. L Glycinylmethionine  Gly Met  transport via ABC system  periplasm
   ATP [cytosol] + L Glycinylmethionine [periplasm] + H2O [cytosol] => ADP [cytosol] + L Glycinylmethionine [cytosol] + H+ [cytosol] + Phosphate [cytosol]
   Genes: (SMc00787 and SMc00788 and SMc00789 and SMc00790) or (SM_b20476 and SMc00787 and SMc00788 and SMc00789 and SMc00790) or (SMc00786 and SMc00787 and SMc00788 and SMc00789 and SMc00790)

27. L Glycinilphenylalanin  Gly Phe  transport via ABC system  periplasm
   ATP [cytosol] + Glycylphenylalanine [periplasm] + H2O [cytosol] => ADP [cytosol] + Glycylphenylalanine [cytosol] + H+ [cytosol] + Phosphate [cytosol]
   Genes: (SMc00787 and SMc00788 and SMc00789 and SMc00790) or (SM_b20476 and SMc00787 and SMc00788 and SMc00789 and SMc00790) or (SMc00786 and SMc00787 and SMc00788 and SMc00789 and SMc00790)

28. L Glycinylserine  Gly Ser  transport via ABC system  periplasm
   ATP [cytosol] + L glycinylserine [periplasm] + H2O [cytosol] => ADP [cytosol] + L glycinylserine [cytosol] + H+ [cytosol] + Phosphate [cytosol]
   Genes: (SMc00787 and SMc00788 and SMc00789 and SMc00790) or (SM_b20476 and SMc00787 and SMc00788 and SMc00789 and SMc00790) or (SMc00786 and SMc00787 and SMc00788 and SMc00789 and SMc00790)

29. L Histidinylglycine  His Gly  transport via ABC system  periplasm
   ATP [cytosol] + H2O [cytosol] + L histidinylglycine [periplasm] => ADP [cytosol] + H+ [cytosol] + L histidinylglycine [cytosol] + Phosphate [cytosol]
   Genes: (SMc00787 and SMc00788 and SMc00789 and SMc00790) or (SM_b20476 and SMc00787 and SMc00788 and SMc00789 and SMc00790) or (SMc00786 and SMc00787 and SMc00788 and SMc00789 and SMc00790)

30. L Histidinylhistidine  His His  transport via ABC system  periplasm
   ATP [cytosol] + H2O [cytosol] + L histidinylhistidine [periplasm] => ADP [cytosol] + H+ [cytosol] + L histidinylhistidine [cytosol] + Phosphate [cytosol]
   Genes: (SMc00787 and SMc00788 and SMc00789 and SMc00790) or (SM_b20476 and SMc00787 and SMc00788 and SMc00789 and SMc00790) or (SMc00786 and SMc00787 and SMc00788 and SMc00789 and SMc00790)

31. L leucylleucine  leuleu  transport via ABC system  periplasm
   ATP [cytosol] + H2O [cytosol] + Leucylleucine [periplasm] => ADP [cytosol] + H+ [cytosol] + Leucylleucine [cytosol] + Phosphate [cytosol]
   Genes: (SMc00787 and SMc00788 and SMc00789 and SMc00790) or (SM_b20476 and SMc00787 and SMc00788 and SMc00789 and SMc00790) or (SMc00786 and SMc00787 and SMc00788 and SMc00789 and SMc00790)

32. Phenylacetaldehyde transport via ABC system  periplasm
   ATP [cytosol] + H2O [cytosol] + Phenylacetaldehyde [periplasm] => ADP [cytosol] + H+ [cytosol] + Phenylacetaldehyde [cytosol] + Phosphate [cytosol]
   Genes: SMc02661

33. Phenyl ethylamine transport via ABC system  periplasm
   ATP [cytosol] + H2O [cytosol] + Phenethylamine [periplasm] => ADP [cytosol] + H+ [cytosol] + Phenethylamine [cytosol] + Phosphate [cytosol]
   Genes: SMc02661

34. Phosphate transport via ABC system  uptake  periplasm
   ATP [cytosol] + H2O [cytosol] + Diphosphate [periplasm] => ADP [cytosol] + H+ [cytosol] + Phosphate [cytosol] + Diphosphate [cytosol]
   Genes: SMc02142

35. Siroheme transport via ABC system  periplasm to cytosol
   ATP [cytosol] + H2O [cytosol] + Siroheme [periplasm] => ADP [cytosol] + H+ [cytosol] + Phosphate [cytosol] + Siroheme [cytosol]
   Genes: SMc01510 and SMc01511 and SMc01512

36. Urea transport via ABC system (periplasm)
   ATP [cytosol] + H2O [cytosol] + Urea [periplasm] => ADP [cytosol] + H+ [cytosol] + Phosphate [cytosol] + Urea [cytosol]
   Genes: (SM_b20602 and SM_b20786 and SM_b21707 and SMc04301) or (SM_b20602 and SM_b20603 and SM_b20604 and SM_b20605 and SM_b21707)

37. Pentanesulfonate transport via ABC system  periplasm
   ATP [cytosol] + H2O [cytosol] + Pentanesulfonate [periplasm] => ADP [cytosol] + H+ [cytosol] + Pentanesulfonate [cytosol] + Phosphate [cytosol]
   Genes: (SM_b20183 and SM_b20571) or (SM_b21526 and SM_b21527 and SM_b21528)

Subsystem: Transport, ABC system